One subsystem of Path2Models BMID000000141590, a genome-scale metabolic model of Bacillus anthracis str. 'Ames Ancestor': 26 reactions and 53 genes.
The model assigns no subsystems; reactions are grouped by the KEGG pathway of their KEGG reaction, so a group may be only a fragment of its pathway. Arrows are two-way because the pipeline did not curate directions.

1. Succinate:CoA ligase (ADP-forming), EC 6.2.1.4, 6.2.1.5
   ADP + phosphate + succinyl-CoA(5-) ⇌ CoA + succinate(2-) + ATP  (intracellular)
   Genes: sucD or sucC

2. Succinate:(acceptor) oxidoreductase, EC 1.3.5.1, 1.3.99.1
   H(+) + succinate(2-) + FAD ⇌ H(+) + FADH2 + fumarate(2-)  (intracellular)
   Genes: sdhB or sdhA or sdhC

3. (S)-malate hydro-lyase (fumarate-forming), EC 4.2.1.2
   H2O + fumarate(2-) ⇌ (S)-malate  (intracellular)
   Genes: fumA or fumC

4. (S)-malate:NAD+ oxidoreductase, EC 1.1.1.299, 1.1.1.37, 1.1.1.38
   H(+) + NADH(2-) + oxaloacetate ⇌ NAD(+) + (S)-malate  (intracellular)
   Genes: mdh

5. succinyl-CoA:malate CoA-transferase, EC 2.8.3.-
   succinyl-CoA(5-) + (S)-malate ⇌ (S)-malyl-CoA + succinate(2-)  (intracellular)
   Genes: sucD or sucC

6. (S)-3-Hydroxybutanoyl-CoA:NAD+ oxidoreductase, EC 1.1.1.157, 1.1.1.211, 1.1.1.35
   H(+) + NADH(2-) + acetoacetyl-CoA(4-) ⇌ (S)-3-hydroxybutanoyl-CoA(4-) + NAD(+)  (intracellular)
   Genes: GBAA_RS25620 or GBAA_RS27220

7. (S)-3-Hydroxybutanoyl-CoA hydro-lyase, EC 4.2.1.-, 4.2.1.116, 4.2.1.17, 4.2.1.55
   H2O + crotonoyl-CoA(4-) ⇌ (S)-3-hydroxybutanoyl-CoA(4-)  (intracellular)
   Genes: GBAA_RS23135

8. isocitrate hydro-lyase (cis-aconitate-forming), EC 4.2.1.3
   H2O + cis-aconitate(3-) ⇌ isocitrate(3-)  (intracellular)
   Genes: acnA

9. Isocitrate:NADP+ oxidoreductase (decarboxylating), EC 1.1.1.42
   CO(2) + 2-oxoglutarate + NADPH ⇌ NADP(+) + isocitrate(3-)  (intracellular)
   Genes: icd

10. 3-oxopropanoate:NADP+ oxidoreductase (CoA-malonylating), EC 1.2.1.-, 1.2.1.18, 1.2.1.75
   H(+) + malonyl-CoA(5-) + NADPH ⇌ CoA + 3-oxopropanoate + NADP(+)  (intracellular)
   Genes: GBAA_RS11680 or GBAA_RS12425

11. 5,10-methylenetetrahydrofolate:NADP+ oxidoreductase, EC 1.5.1.5
   (6R)-5,10-methylenetetrahydrofolate + NADP(+) ⇌ (6R)-5,10-methenyltetrahydrofolate + NADPH  (intracellular)
   Genes: folD

12. 5,10-Methenyltetrahydrofolate 5-hydrolase (decyclizing), EC 3.5.4.9, 6.3.4.3
   H2O + (6R)-5,10-methenyltetrahydrofolate ⇌ H(+) + 10-formyltetrahydrofolate(2-)  (intracellular)
   Genes: folD

13. Formate:tetrahydrofolate ligase (ADP-forming), EC 3.5.4.9, 6.3.4.3
   ATP + formate + (6S)-5,6,7,8-tetrahydrofolate ⇌ 10-formyltetrahydrofolate(2-) + ADP + phosphate  (intracellular)
   Genes: GBAA_RS10505 or purN or purH

14. formate:NADP+ oxidoreductase, EC 1.2.1.2, 1.2.1.43
   formate + NADP(+) ⇌ CO(2) + NADPH  (intracellular)
   Genes: fdhF

15. 2-oxoglutarate:ferredoxin oxidoreductase (decarboxylating), EC 1.2.7.3
   2 H(+) + CO(2) + 2 reduced ferredoxin + succinyl-CoA(5-) ⇌ CoA + 2 oxidized ferredoxin + 2-oxoglutarate  (intracellular)
   Genes: GBAA_RS18980 or GBAA_RS18985 or odhB or odhA or lpdA or lpdA or lpdA

16. pyruvate:ferredoxin 2-oxidoreductase (CoA-acetylating), EC 1.2.7.-, 1.2.7.1
   H(+) + CO(2) + reduced ferredoxin + acetyl-CoA(4-) ⇌ CoA + oxidized ferredoxin + pyruvate  (intracellular)
   Genes: pflB or lpdA or acoC or acoB or acoA or lpdA or pdhC or pdhB or pdhA or lpdA

17. Pyruvate:carbon-dioxide ligase (ADP-forming), EC 6.4.1.1
   pyruvate + ATP + bicarbonate ⇌ H(+) + oxaloacetate + ADP + phosphate  (intracellular)
   Genes: pyc

18. acetyl-CoA:oxaloacetate C-acetyltransferase [(pro-S)-carboxymethyl-forming, ADP-phosphorylating], EC 2.3.3.8, 4.1.3.6
   CoA + citrate + ATP ⇌ acetyl-CoA(4-) + oxaloacetate + ADP + phosphate  (intracellular)
   Genes: mmgD or citZ

19. Acetate:CoA ligase (AMP-forming), EC 6.2.1.1
   diphosphate(3-) + AMP + acetyl-CoA(4-) ⇌ CoA + acetate + ATP  (intracellular)
   Genes: GBAA_RS12620 or mbcS or acsA

20. ATP:acetate phosphotransferase, EC 2.7.2.1, 2.7.2.15
   acetyl phosphate(2-) + ADP ⇌ acetate + ATP  (intracellular)
   Genes: ackA

21. Acetyl-CoA:acetyl-CoA C-acetyltransferase, EC 2.3.1.16, 2.3.1.9
   CoA + acetoacetyl-CoA(4-) ⇌ 2 acetyl-CoA(4-)  (intracellular)
   Genes: GBAA_RS17930 or GBAA_RS20590 or GBAA_RS27225

22. acetyl-CoA:phosphate acetyltransferase, EC 2.3.1.8
   CoA + acetyl phosphate(2-) ⇌ acetyl-CoA(4-) + phosphate  (intracellular)
   Genes: pta

23. Acetyl-CoA:carbon-dioxide ligase (ADP-forming), EC 6.4.1.2
   H(+) + malonyl-CoA(5-) + ADP + phosphate ⇌ acetyl-CoA(4-) + ATP + bicarbonate  (intracellular)
   Genes: GBAA_RS12595 or GBAA_RS12600 or accC or accB or accA or accD

24. phosphate:oxaloacetate carboxy-lyase (adding phosphate;phosphoenolpyruvate-forming), EC 4.1.1.31
   H(+) + oxaloacetate + phosphate ⇌ CO(2) + H2O + phosphoenolpyruvate  (intracellular)
   Genes: pckA

25. ATP:pyruvate,water phosphotransferase, EC 2.7.9.2
   H2O + pyruvate + ATP ⇌ 2 H(+) + AMP + phosphoenolpyruvate + phosphate  (intracellular)
   Genes: ppsA or GBAA_RS16490 or pyk

26. citrate hydro-lyase (cis-aconitate-forming), EC 4.2.1.3, 4.2.1.4
   H2O + cis-aconitate(3-) ⇌ citrate  (intracellular)
   Genes: acnA

Genes: GBAA_RS12620, mbcS, acsA, GBAA_RS18980, GBAA_RS18985, odhB, odhA, lpdA, sucD, sucC, fumA, fumC, acnA, mdh, pyc, GBAA_RS25620, GBAA_RS27220, GBAA_RS23135, GBAA_RS17930, GBAA_RS20590, GBAA_RS27225, pta, ackA, icd, ppsA, GBAA_RS16490, pyk, GBAA_RS12595, GBAA_RS12600, accC, accB, accA, accD, GBAA_RS11680, GBAA_RS12425, sdhB, sdhA, sdhC, folD, GBAA_RS10505, purN, purH, pflB, acoC, acoB, acoA, pdhC, pdhB, pdhA, mmgD, citZ, pckA, fdhF

Subsystem: Carbon fixation pathways in prokaryotes